Pathway: Microbial metabolism in diverse environments - Cellulomonas gilvus (part 2 of 2)
KEGG pathway cga01120
Organism: Cellulomonas gilvus (Prokaryotes > Bacteria > Actinomycetota > Cellulomonas)
Projected from a reference pathway through KEGG orthologs, so not all of it need apply to this organism.
Only part of this genome's gene assignments is listed here.

Further reactions
Pyruvate <=> Acetyl-CoA. Acetyl-CoA + Formate <=> CoA + Pyruvate (R00212, EC 2.3.1.54). Catalysed by formate C-acetyltransferase: Celgi_1480.
Succinate semialdehyde <=> Succinate. Succinate semialdehyde + NAD+ + H2O <=> Succinate + NADH + H+ (R00713, EC 1.2.1.16). Catalysed by succinate-semialdehyde dehydrogenase / glutarate-semialdehyde dehydrogenase: Celgi_0899, Celgi_2062.
Succinate semialdehyde <=> Succinate. Succinate semialdehyde + NADP+ + H2O <=> Succinate + NADPH + H+ (R00714, EC 1.2.1.16, 1.2.1.79). Catalysed by succinate-semialdehyde dehydrogenase / glutarate-semialdehyde dehydrogenase: Celgi_0899, Celgi_2062.
Oxaloacetate <=> Phosphoenolpyruvate. GTP + Oxaloacetate <=> GDP + Phosphoenolpyruvate + CO2 (R00431, EC 4.1.1.32). Catalysed by phosphoenolpyruvate carboxykinase (GTP): Celgi_0626.
Oxaloacetate <=> Phosphoenolpyruvate. ITP + Oxaloacetate <=> IDP + Phosphoenolpyruvate + CO2 (R00726, EC 4.1.1.32). Catalysed by phosphoenolpyruvate carboxykinase (GTP): Celgi_0626.
L-Glutamate <=> L-Glutamine. 2 L-Glutamate + NADP+ <=> L-Glutamine + 2-Oxoglutarate + NADPH + H+ (R00114, EC 1.4.1.13). Catalysed by glutamate synthase (NADPH) large chain: Celgi_1817; glutamate synthase (NADPH) small chain: Celgi_1816, Celgi_2271.
L-Glutamate <=> 2-Oxoglutarate. L-Glutamate + NAD+ + H2O <=> 2-Oxoglutarate + Ammonia + NADH + H+ (R00243, EC 1.4.1.3). Catalysed by glutamate dehydrogenase (NAD(P)+): Celgi_1051.
2-Oxoglutarate <=> Succinyl-CoA. 2-Oxoglutarate + CoA + NAD+ <=> Succinyl-CoA + CO2 + NADH + H+ (R08549, EC 1.2.1.105). Catalysed by dihydrolipoyl dehydrogenase: Celgi_1398; multifunctional 2-oxoglutarate metabolism enzyme: Celgi_2334.
L-Glutamate <=> L-Glutamyl-tRNA(Glu). tRNA(Glu) + L-Glutamate + ATP <=> L-Glutamyl-tRNA(Glu) + Diphosphate + AMP (R05578, EC 6.1.1.17). Catalysed by glutamyl-tRNA synthetase: Celgi_2351.
L-Glutamyl-tRNA(Glu) <=> (S)-4-Amino-5-oxopentanoate. L-Glutamyl-tRNA(Glu) + NADPH + H+ <=> (S)-4-Amino-5-oxopentanoate + tRNA(Glu) + NADP+ (R04109, EC 1.2.1.70). Catalysed by glutamyl-tRNA reductase: Celgi_3101.
(S)-4-Amino-5-oxopentanoate <=> 5-Aminolevulinate. 5-Aminolevulinate <=> (S)-4-Amino-5-oxopentanoate (R02272, EC 5.4.3.8). Catalysed by glutamate-1-semialdehyde 2,1-aminomutase: Celgi_3107.
5-Aminolevulinate <=> Porphobilinogen. 2 5-Aminolevulinate <=> Porphobilinogen + 2 H2O (R00036, EC 4.2.1.24). Catalysed by porphobilinogen synthase: Celgi_3106.
Porphobilinogen <=> Hydroxymethylbilane. 4 Porphobilinogen + H2O <=> Hydroxymethylbilane + 4 Ammonia (R00084, EC 2.5.1.61). Catalysed by hydroxymethylbilane synthase: Celgi_3104.
Hydroxymethylbilane <=> Uroporphyrinogen III. Hydroxymethylbilane <=> Uroporphyrinogen III + H2O (R03165, EC 4.2.1.75). Catalysed by uroporphyrinogen-III synthase: Celgi_1034, Celgi_3105.
Uroporphyrinogen III <=> Precorrin 2. 2 S-Adenosyl-L-methionine + Uroporphyrinogen III <=> 2 S-Adenosyl-L-homocysteine + Precorrin 2 (R03194, EC 2.1.1.107). Catalysed by uroporphyrin-III C-methyltransferase / precorrin-2 dehydrogenase / sirohydrochlorin ferrochelatase: Celgi_1033, Celgi_1493.
Precorrin 2 <=> Sirohydrochlorin. Precorrin 2 + NAD+ <=> Sirohydrochlorin + NADH + H+ (R03947, EC 1.3.1.76). Catalysed by uroporphyrin-III C-methyltransferase / precorrin-2 dehydrogenase / sirohydrochlorin ferrochelatase: Celgi_1033, Celgi_1493.
Isocitrate <=> Glyoxylate. Isocitrate <=> Succinate + Glyoxylate (R00479, EC 4.1.3.1). Catalysed by isocitrate/methylisocitrate lyase: Celgi_0624.
3-Phospho-D-glycerate <=> 3-Phosphonooxypyruvate. 3-Phospho-D-glycerate + NAD+ <=> 3-Phosphonooxypyruvate + NADH + H+ (R01513, EC 1.1.1.95). Catalysed by D-3-phosphoglycerate dehydrogenase / 2-oxoglutarate reductase: Celgi_2017.
D-Fructose 6-phosphate <=> D-Erythrose 4-phosphate. D-Fructose 6-phosphate + Orthophosphate <=> Acetyl phosphate + D-Erythrose 4-phosphate + H2O (R00761, EC 4.1.2.22). Catalysed by xylulose-5-phosphate/fructose-6-phosphate phosphoketolase: Celgi_0902.
D-Fructose 6-phosphate <=> D-Fructose 1,6-bisphosphate. Diphosphate + D-Fructose 6-phosphate <=> Orthophosphate + D-Fructose 1,6-bisphosphate (R00764, EC 2.7.1.90). Catalysed by diphosphate-dependent phosphofructokinase: Celgi_1435; ATP-dependent phosphofructokinase / diphosphate-dependent phosphofructokinase: Celgi_1623, Celgi_2417.
D-Ribose 5-phosphate <=> 5-Phospho-alpha-D-ribose 1-diphosphate. ATP + D-Ribose 5-phosphate <=> AMP + 5-Phospho-alpha-D-ribose 1-diphosphate (R01049, EC 2.7.6.1). Catalysed by ribose-phosphate pyrophosphokinase: Celgi_0155, Celgi_0597.
L-Serine <=> O-Acetyl-L-serine. L-Serine + Acetyl-CoA <=> O-Acetyl-L-serine + CoA (R00586, EC 2.3.1.30). Catalysed by serine O-acetyltransferase: Celgi_2187.
Hydrogen sulfide + O-Acetyl-L-serine <=> Acetate + L-Cysteine. O-Acetyl-L-serine + Hydrogen sulfide <=> L-Cysteine + Acetate (R00897, EC 2.5.1.47). Catalysed by cysteine synthase: Celgi_2186.
L-Serine <=> 5,10-Methylenetetrahydromethanopterin. L-Serine + 5,6,7,8-Tetrahydromethanopterin <=> 5,10-Methylenetetrahydromethanopterin + Glycine + H2O (R09099, EC 2.1.2.1). Catalysed by glycine hydroxymethyltransferase: Celgi_0949.
2-Phospho-D-glycerate <=> 3-Phospho-D-glycerate (R01518, EC 5.4.2.11). Catalysed by 2,3-bisphosphoglycerate-dependent phosphoglycerate mutase: Celgi_0384; 2,3-bisphosphoglycerate-dependent phosphoglycerate mutase: Celgi_0332.
alpha-D-Glucose 6-phosphate <=> beta-D-Fructose 6-phosphate (R02740, EC 5.3.1.9). Catalysed by glucose-6-phosphate isomerase: Celgi_2247.
2,3-Dihydroxytoluene <=> 2-Hydroxy-6-keto-2,4-heptadienoate. 2,3-Dihydroxytoluene + Oxygen <=> 2-Hydroxy-6-keto-2,4-heptadienoate (R04089, EC 1.13.11.2). Catalysed by catechol 2,3-dioxygenase: Celgi_1668.
D-Gluconic acid <=> 6-Phospho-D-gluconate. ATP + D-Gluconic acid <=> ADP + 6-Phospho-D-gluconate (R01737, EC 2.7.1.12). Catalysed by gluconokinase: Celgi_2777.
L-Aspartate 4-semialdehyde <=> (2S,4S)-4-Hydroxy-2,3,4,5-tetrahydrodipicolinate. L-Aspartate 4-semialdehyde + Pyruvate <=> (2S,4S)-4-Hydroxy-2,3,4,5-tetrahydrodipicolinate + H2O (R10147, EC 4.3.3.7). Catalysed by 4-hydroxy-tetrahydrodipicolinate synthase: Celgi_2059.
3-Oxopimeloyl-CoA <=> Glutaryl-CoA. 3-Oxopimeloyl-CoA + CoA <=> Glutaryl-CoA + Acetyl-CoA (R05586, EC 2.3.1.16). Catalysed by acetyl-CoA acyltransferase: Celgi_1484.
Ammonia <=> L-Glutamine. ATP + L-Glutamate + Ammonia <=> ADP + Orthophosphate + L-Glutamine (R00253, EC 6.3.1.2). Catalysed by glutamine synthetase: Celgi_1383, Celgi_1388.
3'-Phosphoadenylyl sulfate <=> Adenylyl sulfate. 3'-Phosphoadenylyl sulfate + H2O <=> Adenylyl sulfate + Orthophosphate (R00508, EC 3.1.3.7). Catalysed by 3'(2'), 5'-bisphosphate nucleotidase: Celgi_1089.
O-Succinyl-L-homoserine + Hydrogen sulfide <=> L-Homocysteine + Succinate (R01288, EC 2.5.1.48). Catalysed by cystathionine gamma-synthase: Celgi_1153, Celgi_1364.
Hydrogen sulfide <=> Polysulfide. n Hydrogen sulfide + n Quinone <=> Polysulfide + n Hydroquinone (R10152, EC 1.8.5.4). Catalysed by sulfide:quinone oxidoreductase: Celgi_2966.
Thiosulfate <=> Sulfite. Thiosulfate + Cyanide ion <=> Sulfite + Thiocyanate (R01931, EC 2.8.1.1). Catalysed by thiosulfate/3-mercaptopyruvate sulfurtransferase: Celgi_0872.
D-Glucose 1-phosphate <=> UDP-glucose. UTP + D-Glucose 1-phosphate <=> Diphosphate + UDP-glucose (R00289, EC 2.7.7.9). Catalysed by UTP--glucose-1-phosphate uridylyltransferase: Celgi_0566.
UDP-glucose <=> UDP-glucuronate. UDP-glucose + H2O + 2 NAD+ <=> UDP-glucuronate + 2 NADH + 2 H+ (R00286, EC 1.1.1.22). Catalysed by UDPglucose 6-dehydrogenase: Celgi_0495.
Ethanol <=> Acetaldehyde. Ethanol + NAD+ <=> Acetaldehyde + NADH + H+ (R00754, EC 1.1.1.1). Catalysed by acetaldehyde dehydrogenase / alcohol dehydrogenase: Celgi_2487.
D-Fructose 1-phosphate <=> Glycerone phosphate. D-Fructose 1-phosphate <=> Glycerone phosphate + D-Glyceraldehyde (R02568, EC 4.1.2.13). Catalysed by fructose-bisphosphate aldolase, class II: Celgi_2759.
alpha-D-Glucose <=> beta-D-Glucose (R01602, EC 5.1.3.3). Catalysed by aldose 1-epimerase: Celgi_2325, Celgi_3056.
beta-D-Glucose <=> beta-D-Glucose 6-phosphate. ATP + beta-D-Glucose <=> ADP + beta-D-Glucose 6-phosphate (R01600, EC 2.7.1.2). Catalysed by glucokinase: Celgi_1432, Celgi_2242.
beta-D-Glucose <=> beta-D-Glucose 6-phosphate. Polyphosphate + beta-D-Glucose <=> Polyphosphate + beta-D-Glucose 6-phosphate (R02187, EC 2.7.1.63). Catalysed by polyphosphate glucokinase: Celgi_0849, Celgi_1378.
alpha-D-Glucose <=> alpha-D-Glucose 6-phosphate. ATP + alpha-D-Glucose <=> ADP + alpha-D-Glucose 6-phosphate (R01786, EC 2.7.1.2). Catalysed by glucokinase: Celgi_1432, Celgi_2242.
alpha-D-Glucose <=> alpha-D-Glucose 6-phosphate. Polyphosphate + alpha-D-Glucose <=> Polyphosphate + alpha-D-Glucose 6-phosphate (R02189, EC 2.7.1.63). Catalysed by polyphosphate glucokinase: Celgi_0849, Celgi_1378.
D-Glucose 1-phosphate <=> alpha-D-Glucose 6-phosphate (R00959, EC 5.4.2.2). Catalysed by phosphoglucomutase: Celgi_0170.
Butanal <=> Butanoyl-CoA. Butanal + CoA + NAD+ <=> Butanoyl-CoA + NADH + H+ (R01172, EC 1.2.1.10). Catalysed by acetaldehyde dehydrogenase / alcohol dehydrogenase: Celgi_2487.
Cholesterol <=> Cholest-4-en-3-one. Cholesterol + Oxygen <=> Cholest-4-en-3-one + Hydrogen peroxide (R01459, EC 1.1.3.6). Catalysed by cholesterol oxidase: Celgi_0154.
L-Homoserine <=> O-Phospho-L-homoserine. ATP + L-Homoserine <=> ADP + O-Phospho-L-homoserine (R01771, EC 2.7.1.39). Catalysed by homoserine kinase: Celgi_2478.
O-Phospho-L-homoserine <=> L-Threonine. O-Phospho-L-homoserine + H2O <=> L-Threonine + Orthophosphate (R01466, EC 4.2.3.1). Catalysed by threonine synthase: Celgi_2479.
L-Threonine <=> Glycine. L-Threonine <=> Glycine + Acetaldehyde (R00751, EC 4.1.2.48). Catalysed by threonine aldolase: Celgi_1695.
L-Homoserine <=> L-Aspartate 4-semialdehyde. L-Homoserine + NAD+ <=> L-Aspartate 4-semialdehyde + NADH + H+ (R01773, EC 1.1.1.3). Catalysed by homoserine dehydrogenase: Celgi_2480.
L-Homoserine <=> L-Aspartate 4-semialdehyde. L-Homoserine + NADP+ <=> L-Aspartate 4-semialdehyde + NADPH + H+ (R01775, EC 1.1.1.3). Catalysed by homoserine dehydrogenase: Celgi_2480.
L-Homoserine <=> O-Succinyl-L-homoserine. Succinyl-CoA + L-Homoserine <=> CoA + O-Succinyl-L-homoserine (R01777, EC 2.3.1.46). Catalysed by homoserine O-acetyltransferase/O-succinyltransferase: Celgi_0347.
(S)-Lactate <=> Pyruvate. (S)-Lactate + NAD+ <=> Pyruvate + NADH + H+ (R00703, EC 1.1.1.27). Catalysed by L-lactate dehydrogenase: Celgi_2023.
N-Succinyl-LL-2,6-diaminoheptanedioate <=> LL-2,6-Diaminoheptanedioate. N-Succinyl-LL-2,6-diaminoheptanedioate + H2O <=> Succinate + LL-2,6-Diaminoheptanedioate (R02734, EC 3.5.1.18). Catalysed by succinyl-diaminopimelate desuccinylase: Celgi_2541.
LL-2,6-Diaminoheptanedioate <=> meso-2,6-Diaminoheptanedioate (R02735, EC 5.1.1.7). Catalysed by diaminopimelate epimerase: Celgi_2029.
meso-2,6-Diaminoheptanedioate <=> L-Lysine. meso-2,6-Diaminoheptanedioate <=> L-Lysine + CO2 (R00451, EC 4.1.1.20). Catalysed by diaminopimelate decarboxylase: Celgi_2481.
D-Fructose <=> D-Fructose 1-phosphate. Protein N(pi)-phospho-L-histidine + D-Fructose <=> Protein histidine + D-Fructose 1-phosphate (R03232, EC 2.7.1.202). Catalysed by fructose PTS system EIIA component: Celgi_0895; fructose PTS system EIIBC or EIIC component: Celgi_0896.
D-Allose 6-phosphate <=> D-Allulose 6-phosphate (R09030, EC 5.3.1.6). Catalysed by ribose 5-phosphate isomerase B: Celgi_2192.
7-Methyl-3-oxo-6-octenoyl-CoA <=> 5-Methylhex-4-enoyl-CoA + Acetyl-CoA. 7-Methyl-3-oxo-6-octenoyl-CoA + CoA <=> 5-Methylhex-4-enoyl-CoA + Acetyl-CoA (R08091, EC 2.3.1.16). Catalysed by acetyl-CoA acyltransferase: Celgi_1484.
5-Methyl-3-oxo-4-hexenoyl-CoA <=> 3-Methylcrotonyl-CoA. 5-Methyl-3-oxo-4-hexenoyl-CoA + CoA <=> 3-Methylcrotonyl-CoA + Acetyl-CoA (R08095, EC 2.3.1.16). Catalysed by acetyl-CoA acyltransferase: Celgi_1484.
O-Phospho-L-serine <=> 3-Phosphonooxypyruvate. O-Phospho-L-serine + 2-Oxoglutarate <=> 3-Phosphonooxypyruvate + L-Glutamate (R04173, EC 2.6.1.52). Catalysed by phosphoserine aminotransferase: Celgi_0500.
2,3,4,5-Tetrahydrodipicolinate <=> (2S,4S)-4-Hydroxy-2,3,4,5-tetrahydrodipicolinate. 2,3,4,5-Tetrahydrodipicolinate + NAD+ + H2O <=> (2S,4S)-4-Hydroxy-2,3,4,5-tetrahydrodipicolinate + NADH + H+ (R04198, EC 1.17.1.8). Catalysed by 4-hydroxy-tetrahydrodipicolinate reductase: Celgi_2067.
2,3,4,5-Tetrahydrodipicolinate <=> (2S,4S)-4-Hydroxy-2,3,4,5-tetrahydrodipicolinate. 2,3,4,5-Tetrahydrodipicolinate + NADP+ + H2O <=> (2S,4S)-4-Hydroxy-2,3,4,5-tetrahydrodipicolinate + NADPH + H+ (R04199, EC 1.17.1.8). Catalysed by 4-hydroxy-tetrahydrodipicolinate reductase: Celgi_2067.
2,3,4,5-Tetrahydrodipicolinate <=> N-Succinyl-2-L-amino-6-oxoheptanedioate. Succinyl-CoA + 2,3,4,5-Tetrahydrodipicolinate + H2O <=> CoA + N-Succinyl-2-L-amino-6-oxoheptanedioate (R04365, EC 2.3.1.117). Catalysed by 2,3,4,5-tetrahydropyridine-2,6-dicarboxylate N-succinyltransferase: Celgi_0722.
N-Succinyl-LL-2,6-diaminoheptanedioate <=> N-Succinyl-2-L-amino-6-oxoheptanedioate. N-Succinyl-LL-2,6-diaminoheptanedioate + 2-Oxoglutarate <=> N-Succinyl-2-L-amino-6-oxoheptanedioate + L-Glutamate (R04475, EC 2.6.1.17). Catalysed by acetylornithine/N-succinyldiaminopimelate aminotransferase: Celgi_1951; N-succinyldiaminopimelate aminotransferase: Celgi_2490.
3-Sulfocatechol <=> 2-Hydroxymuconate. 3-Sulfocatechol + Oxygen + H2O <=> 2-Hydroxymuconate + Sulfite (R07795, EC 1.13.11.2). Catalysed by catechol 2,3-dioxygenase: Celgi_1668.
1,2-Dichloroethane <=> 2-Chloroethanol. 1,2-Dichloroethane + H2O <=> 2-Chloroethanol + Hydrochloric acid (R05284, EC 3.8.1.5). Catalysed by haloalkane dehalogenase: Celgi_0640.
Chloroacetic acid <=> Glycolate. Chloroacetic acid + H2O <=> Glycolate + Hydrochloric acid (R05287, EC 3.8.1.2). Catalysed by 2-haloacid dehalogenase: Celgi_1772.
trans-1,3-Dichloropropene <=> trans-3-Chloro-2-propene-1-ol. trans-1,3-Dichloropropene + H2O <=> trans-3-Chloro-2-propene-1-ol + Hydrochloric acid (R05367, EC 3.8.1.5). Catalysed by haloalkane dehalogenase: Celgi_0640.
trans-3-Chloro-2-propene-1-ol <=> trans-3-Chloroallyl aldehyde. trans-3-Chloro-2-propene-1-ol + NAD+ <=> trans-3-Chloroallyl aldehyde + NADH + H+ (R05233, EC 1.1.1.1). Catalysed by acetaldehyde dehydrogenase / alcohol dehydrogenase: Celgi_2487.
cis-1,3-Dichloropropene <=> cis-3-Chloro-2-propene-1-ol. cis-1,3-Dichloropropene + H2O <=> cis-3-Chloro-2-propene-1-ol + Hydrochloric acid (R05368, EC 3.8.1.5). Catalysed by haloalkane dehalogenase: Celgi_0640.
cis-3-Chloro-2-propene-1-ol <=> cis-3-Chloroallyl aldehyde. cis-3-Chloro-2-propene-1-ol + NAD+ <=> cis-3-Chloroallyl aldehyde + NADH + H+ (R05234, EC 1.1.1.1). Catalysed by acetaldehyde dehydrogenase / alcohol dehydrogenase: Celgi_2487.
1,3,4,6-Tetrachloro-1,4-cyclohexadiene <=> 2,4,5-Trichloro-2,5-cyclohexadiene-1-ol. 1,3,4,6-Tetrachloro-1,4-cyclohexadiene + H2O <=> 2,4,5-Trichloro-2,5-cyclohexadiene-1-ol + Hydrochloric acid (R05369, EC 3.8.1.5). Catalysed by haloalkane dehalogenase: Celgi_0640.
2,4,5-Trichloro-2,5-cyclohexadiene-1-ol <=> 2,5-Dichloro-2,5-cyclohexadiene-1,4-diol. 2,4,5-Trichloro-2,5-cyclohexadiene-1-ol + H2O <=> 2,5-Dichloro-2,5-cyclohexadiene-1,4-diol + Hydrochloric acid (R05370, EC 3.8.1.5). Catalysed by haloalkane dehalogenase: Celgi_0640.
3-Vinylcatechol <=> 2-Hydroxy-6-oxoocta-2,4,7-trienoate. 3-Vinylcatechol + Oxygen <=> 2-Hydroxy-6-oxoocta-2,4,7-trienoate (R05404, EC 1.13.11.2). Catalysed by catechol 2,3-dioxygenase: Celgi_1668.
Benzoylacetyl-CoA <=> Benzoyl-CoA. Benzoylacetyl-CoA + CoA <=> Benzoyl-CoA + Acetyl-CoA (R05506, EC 2.3.1.16). Catalysed by acetyl-CoA acyltransferase: Celgi_1484.
Phenylpropanoate <=> trans-Cinnamate. Phenylpropanoate + NAD+ <=> trans-Cinnamate + NADH + H+ (R02252, EC 1.3.1.31). Catalysed by 2-enoate reductase: Celgi_2720.
Phenylpropanoate <=> cis-3-(Carboxy-ethyl)-3,5-cyclo-hexadiene-1,2-diol. Phenylpropanoate + Oxygen + NADH + H+ <=> cis-3-(Carboxy-ethyl)-3,5-cyclo-hexadiene-1,2-diol + NAD+ (R06782, EC 1.14.12.19). Catalysed by 3-phenylpropionate/trans-cinnamate dioxygenase ferredoxin reductase component: Celgi_0929.
4-Chlorocatechol <=> 5-Chloro-2-hydroxymuconic semialdehyde. 4-Chlorocatechol + Oxygen <=> 5-Chloro-2-hydroxymuconic semialdehyde (R05406, EC 1.13.11.2). Catalysed by catechol 2,3-dioxygenase: Celgi_1668.
1-Hydroxymethylnaphthalene <=> 1-Naphthaldehyde. 1-Hydroxymethylnaphthalene + NAD+ <=> 1-Naphthaldehyde + NADH + H+ (R06917, EC 1.1.1.1). Catalysed by acetaldehyde dehydrogenase / alcohol dehydrogenase: Celgi_2487.
(2-Naphthyl)methanol <=> 2-Naphthaldehyde. (2-Naphthyl)methanol + NAD+ <=> 2-Naphthaldehyde + NADH + H+ (R06927, EC 1.1.1.1). Catalysed by acetaldehyde dehydrogenase / alcohol dehydrogenase: Celgi_2487.
beta-1,2,3,4,5,6-Hexachlorocyclohexane <=> beta-2,3,4,5,6-Pentachlorocyclohexanol. beta-1,2,3,4,5,6-Hexachlorocyclohexane + H2O <=> beta-2,3,4,5,6-Pentachlorocyclohexanol + Hydrochloric acid (R07669, EC 3.8.1.5). Catalysed by haloalkane dehalogenase: Celgi_0640.
beta-2,3,4,5,6-Pentachlorocyclohexanol <=> beta-2,3,5,6-Tetrachloro-1,4-cyclohexanediol. beta-2,3,4,5,6-Pentachlorocyclohexanol + H2O <=> beta-2,3,5,6-Tetrachloro-1,4-cyclohexanediol + Hydrochloric acid (R07670, EC 3.8.1.5). Catalysed by haloalkane dehalogenase: Celgi_0640.
L-Fucose <=> L-Fucono-1,5-lactone. L-Fucose + NAD+ <=> L-Fucono-1,5-lactone + NADH + H+ (R08926, EC 1.1.1.122). Catalysed by D-threo-aldose 1-dehydrogenase: Celgi_3125.
Methanesulfonic acid <=> Sulfite. Methanesulfonic acid + Reduced FMN + Oxygen <=> FMN + Sulfite + H2O + Formaldehyde (R10206, EC 1.14.14.34, 1.14.14.5). Catalysed by FMN reductase: Celgi_2662.
3,24-Dioxocholest-4-en-26-oyl-CoA <=> 3-Oxochol-4-en-24-oyl-CoA. 3,24-Dioxocholest-4-en-26-oyl-CoA + CoA <=> 3-Oxochol-4-en-24-oyl-CoA + Propanoyl-CoA (R13467, EC 2.3.1.16). Catalysed by acetyl-CoA acyltransferase: Celgi_1484.
3,22-Dioxochol-4-en-24-oyl-CoA <=> 3-Oxopregnene-20-carboxyl-CoA. 3,22-Dioxochol-4-en-24-oyl-CoA + CoA <=> 3-Oxopregnene-20-carboxyl-CoA + Acetyl-CoA (R13471, EC 2.3.1.16). Catalysed by acetyl-CoA acyltransferase: Celgi_1484.
3-[(3aS,4S,5R,7aS)-5-Hydroxy-7a-methyl-1-oxooctahydro-1H-inden-4-yl]-3-oxopropanoyl-CoA <=> (3aS,4S,5R,7aS)-5-Hydroxy-7a-methyl-1-oxooctahydro-1H-indene-4-carboxyl-CoA + Acetyl-CoA. 3-[(3aS,4S,5R,7aS)-5-Hydroxy-7a-methyl-1-oxooctahydro-1H-inden-4-yl]-3-oxopropanoyl-CoA + CoA <=> (3aS,4S,5R,7aS)-5-Hydroxy-7a-methyl-1-oxooctahydro-1H-indene-4-carboxyl-CoA + Acetyl-CoA (R13479, EC 2.3.1.16). Catalysed by acetyl-CoA acyltransferase: Celgi_1484.
9-Carboxy-6-methyl-3,7-dioxononanoyl-CoA <=> 7-Carboxy-4-methyl-5-oxoheptanoyl-CoA. 9-Carboxy-6-methyl-3,7-dioxononanoyl-CoA + CoA <=> 7-Carboxy-4-methyl-5-oxoheptanoyl-CoA + Acetyl-CoA (R13483, EC 2.3.1.16). Catalysed by acetyl-CoA acyltransferase: Celgi_1484.

Modules complete in this genome
Pentose phosphate pathway (Pentose phosphate cycle) (M00004)
Pentose phosphate pathway, oxidative phase, glucose-6P => ribulose-5P (M00006)
Pentose phosphate pathway, non-oxidative phase, fructose-6P => ribose-5P (M00007)
Dissimilatory nitrate reduction, nitrate => ammonia (M00530)
Phosphate acetyltransferase-acetate kinase pathway, acetyl-CoA => acetate (M00579)
CAM (Crassulacean acid metabolism), dark (M00168)

Related pathways
Glycolysis / Gluconeogenesis; Citrate cycle (TCA cycle); Pentose phosphate pathway; Fructose and mannose metabolism; Ascorbate and aldarate metabolism; Purine metabolism; Glycine, serine and threonine metabolism; Lysine biosynthesis; Lysine degradation; Tyrosine metabolism; Phenylalanine metabolism; Chlorocyclohexane and chlorobenzene degradation; Benzoate degradation; Inositol phosphate metabolism; Pyruvate metabolism; Xylene degradation; Chloroalkane and chloroalkene degradation; Naphthalene degradation; Glyoxylate and dicarboxylate metabolism; Methane metabolism; Carbon fixation by Calvin cycle; Other carbon fixation pathways; Vitamin B6 metabolism; Nicotinate and nicotinamide metabolism; Pinene, camphor and geraniol degradation; Nitrogen metabolism; Sulfur metabolism
